A KEGG organism pathway
Organism: Enterococcus sp. CR-Ec1 (Prokaryotes > Bacteria > Bacilli > Enterococcus)
Genes are placed on KEGG's reference pathway by orthology. The organism may not use every step.
Only part of this genome's gene assignments is listed here.

Reactions:
  L-Glutamate => L-Glutamyl 5-phosphate. ATP + L-Glutamate <=> ADP + L-Glutamyl 5-phosphate (R00239, EC 2.7.2.11). Catalysed by glutamate 5-kinase: proB (CXM95_00100).
  4-Guanidinobutanamide => 4-Guanidinobutanoate. 4-Guanidinobutanamide + H2O <=> 4-Guanidinobutanoate + Ammonia (R03180, EC 3.5.1.4). Catalysed by amidase: CXM95_13745.
  L-erythro-4-Hydroxyglutamate => (4R)-4-Hydroxy-2-oxoglutarate. D-Aspartate + (4R)-4-Hydroxy-2-oxoglutarate <=> Oxaloacetate + L-erythro-4-Hydroxyglutamate (R05053, EC 2.6.1.21). Catalysed by D-alanine transaminase: dat (CXM95_08045).

Name of this pathway: Arginine and proline metabolism - Enterococcus sp. CR-Ec1
KEGG pathway eni00330
Class: Metabolism > Amino acid metabolism

Modules complete in this genome:
  Proline biosynthesis, glutamate => proline (M00015)
